One subsystem of KBase model GCF_000013425.1, a genome-scale metabolic model of Staphylococcus aureus subsp. aureus NCTC 8325: 3 reactions and 5 genes.
The model file names no subsystems; reactions are grouped by the subsystem or pathway that their identifiers have in BiGG, VMH, KEGG or MetaCyc, so a group may be only a fragment of its pathway.

reaction | equation | compartment | EC | gene rule | PMID
fumarate reductase | Fumarate + 2-Demethylmenaquinol 8 <=> Succinate + 2-Demethylmenaquinone 8 | cytosol | 1.3.99.1 | sdhA or SAOUHSC_01103 or (sdhB and sdhA) | -
fumarate reductase | Fumarate + Menaquinol 8 <=> Succinate + Menaquinone 8 | cytosol | 1.3.99.1 | sdhA or SAOUHSC_01103 or (sdhB and sdhA) | -
Malate dehydrogenase (menaquinone 8 as acceptor) | L-Malate + Menaquinone 8 => Oxaloacetate + Menaquinol 8 | cytosol | 1.1.99.16 | SAOUHSC_02927 and SAOUHSC_02647 | -

Subsystem: Citric Acid Cycle